Pathway: Taurine and hypotaurine metabolism - Bacillus cereus AH820
KEGG pathway bcu00430
Organism: Bacillus cereus AH820 (Prokaryotes > Bacteria > Bacilli > Bacillus)
Genes are placed on KEGG's reference pathway by orthology. The organism may not use every step.
Class: Metabolism > Metabolism of other amino acids

Phosphate acetyltransferase-acetate kinase pathway, acetyl-CoA => acetate (module M00579, complete in this genome):
(1) Acetyl-CoA <=> Acetyl phosphate. Acetyl-CoA + Orthophosphate <=> CoA + Acetyl phosphate (R00230, EC 2.3.1.8). Catalysed by phosphate acetyltransferase: pta (BCAH820_5481).
(2) Acetyl phosphate <=> Acetate. ATP + Acetate <=> ADP + Acetyl phosphate (R00315, EC 2.7.2.1). Catalysed by acetate kinase: ackA (BCAH820_4755).

Further reactions:
* L-Glutamate => 2-Oxoglutarate. L-Glutamate + NAD+ + H2O <=> 2-Oxoglutarate + Ammonia + NADH + H+ (R00243, EC 1.4.1.2). Catalysed by glutamate dehydrogenase: gudB (BCAH820_1585).
* Taurine + Pyruvate <=> Sulfoacetaldehyde + L-Alanine (R05652, EC 2.6.1.77). Catalysed by taurine-pyruvate aminotransferase: BCAH820_1704.
* L-Alanine <=> Pyruvate. L-Alanine + NAD+ + H2O <=> Pyruvate + Ammonia + NADH + H+ (R00396, EC 1.4.1.1). Catalysed by alanine dehydrogenase: ald1 (BCAH820_0649), ald2 (BCAH820_4741).

Modules complete in this genome:
* Phosphate acetyltransferase-acetate kinase pathway, acetyl-CoA => acetate (M00579)
